A KEGG organism pathway
Organism: Deinococcus maricopensis (Prokaryotes > Bacteria > Deinococcota > Deinococcus)
The steps and any description are KEGG's general ones. This genome's genes are matched to them by orthology.

Reaction sequence 1:
1) beta-D-Glucose 6-phosphate => D-Glucono-1,5-lactone 6-phosphate. beta-D-Glucose 6-phosphate + NADP+ <=> D-Glucono-1,5-lactone 6-phosphate + NADPH + H+ (R02736, EC 1.1.1.363, 1.1.1.49). Catalysed by glucose-6-phosphate 1-dehydrogenase: Deima_2379. Alternatively: beta-D-Glucose 6-phosphate + NAD+ <=> D-Glucono-1,5-lactone 6-phosphate + NADH + H+ (R10907, EC 1.1.1.363). Catalysed by glucose-6-phosphate 1-dehydrogenase: Deima_2379.
2) D-Glucono-1,5-lactone 6-phosphate => 6-Phospho-D-gluconate. D-Glucono-1,5-lactone 6-phosphate + H2O <=> 6-Phospho-D-gluconate (R02035, EC 3.1.1.31). Catalysed by 6-phosphogluconolactonase: Deima_2381.
3) 6-Phospho-D-gluconate => D-Ribulose 5-phosphate. 6-Phospho-D-gluconate + NADP+ <=> D-Ribulose 5-phosphate + CO2 + NADPH + H+ (R01528, EC 1.1.1.44). Catalysed by 6-phosphogluconate dehydrogenase: Deima_2378. Alternatively: 6-Phospho-D-gluconate + NAD+ <=> D-Ribulose 5-phosphate + CO2 + NADH + H+ (R10221, EC 1.1.1.343). Catalysed by 6-phosphogluconate dehydrogenase: Deima_2378.
4) D-Ribulose 5-phosphate <=> D-Xylulose 5-phosphate (R01529, EC 5.1.3.1). Catalysed by ribulose-phosphate 3-epimerase: Deima_2362.
5) From the product of step 3: D-Ribulose 5-phosphate <=> D-Ribose 5-phosphate. D-Ribose 5-phosphate <=> D-Ribulose 5-phosphate (R01056, EC 5.3.1.6). Catalysed by ribose 5-phosphate isomerase A: Deima_2367.
6) D-Ribose 5-phosphate + D-Xylulose 5-phosphate <=> Sedoheptulose 7-phosphate + D-Glyceraldehyde 3-phosphate. Sedoheptulose 7-phosphate + D-Glyceraldehyde 3-phosphate <=> D-Ribose 5-phosphate + D-Xylulose 5-phosphate (R01641, EC 2.2.1.1). Catalysed by transketolase: Deima_0530.
7) Sedoheptulose 7-phosphate + D-Glyceraldehyde 3-phosphate <=> D-Erythrose 4-phosphate + D-Fructose 6-phosphate (R08575, EC 2.2.1.2). Catalysed by transaldolase: Deima_1812.
8) D-Erythrose 4-phosphate + D-Xylulose 5-phosphate <=> D-Fructose 6-phosphate + D-Glyceraldehyde 3-phosphate. D-Fructose 6-phosphate + D-Glyceraldehyde 3-phosphate <=> D-Erythrose 4-phosphate + D-Xylulose 5-phosphate (R01067, EC 2.2.1.1). Catalysed by transketolase: Deima_0530.
9) D-Fructose 6-phosphate <=> alpha-D-Glucose 6-phosphate. alpha-D-Glucose 6-phosphate <=> D-Fructose 6-phosphate (R13199, EC 5.3.1.9). Catalysed by glucose-6-phosphate isomerase: Deima_2445.
10) alpha-D-Glucose 6-phosphate <=> beta-D-Glucose 6-phosphate (R02739, EC 5.3.1.9). Catalysed by glucose-6-phosphate isomerase: Deima_2445.

Reaction sequence 2:
1) alpha-D-Glucose => alpha-D-Glucose 6-phosphate. ATP + alpha-D-Glucose <=> ADP + alpha-D-Glucose 6-phosphate (R01786, EC 2.7.1.2). Catalysed by glucokinase: Deima_2984. Alternatively: Polyphosphate + alpha-D-Glucose <=> Polyphosphate + alpha-D-Glucose 6-phosphate (R02189, EC 2.7.1.63). Catalysed by polyphosphate glucokinase: Deima_2807.
2) alpha-D-Glucose 6-phosphate <=> D-Fructose 6-phosphate. Reaction R13199 (Deima_2445), as in step 9 of reaction sequence 1.
3) D-Fructose 6-phosphate => D-Fructose 1,6-bisphosphate. ATP + D-Fructose 6-phosphate <=> ADP + D-Fructose 1,6-bisphosphate (R00756, EC 2.7.1.11). Catalysed by 6-phosphofructokinase 1: Deima_0485.
4) D-Fructose 1,6-bisphosphate <=> Glycerone phosphate + D-Glyceraldehyde 3-phosphate (R01068, EC 4.1.2.13). Catalysed by fructose-bisphosphate aldolase, class II: Deima_0047.
5) Glycerone phosphate <=> D-Glyceraldehyde 3-phosphate. D-Glyceraldehyde 3-phosphate <=> Glycerone phosphate (R01015, EC 5.3.1.1). Catalysed by triosephosphate isomerase (TIM): Deima_1818.
6) D-Glyceraldehyde 3-phosphate <=> 3-Phospho-D-glyceroyl phosphate. D-Glyceraldehyde 3-phosphate + Orthophosphate + NAD+ <=> 3-Phospho-D-glyceroyl phosphate + NADH + H+ (R01061, EC 1.2.1.12). Catalysed by glyceraldehyde 3-phosphate dehydrogenase (phosphorylating): Deima_1820.
7) 3-Phospho-D-glyceroyl phosphate <=> 3-Phospho-D-glycerate. ATP + 3-Phospho-D-glycerate <=> ADP + 3-Phospho-D-glyceroyl phosphate (R01512, EC 2.7.2.3). Catalysed by phosphoglycerate kinase: Deima_1819.
8) 3-Phospho-D-glycerate <=> 2-Phospho-D-glycerate. 2-Phospho-D-glycerate <=> 3-Phospho-D-glycerate (R01518, EC 5.4.2.11, 5.4.2.12). Catalysed by 2,3-bisphosphoglycerate-dependent phosphoglycerate mutase: Deima_1195; 2,3-bisphosphoglycerate-independent phosphoglycerate mutase: Deima_0057.
9) 2-Phospho-D-glycerate <=> Phosphoenolpyruvate. 2-Phospho-D-glycerate <=> Phosphoenolpyruvate + H2O (R00658, EC 4.2.1.11). Catalysed by enolase 1/2/3: Deima_0003.
10) Phosphoenolpyruvate => Pyruvate. ATP + Pyruvate <=> ADP + Phosphoenolpyruvate (R00200, EC 2.7.1.40). Catalysed by pyruvate kinase: Deima_0004.

Reaction sequence 3:
1) Acetyl-CoA + Oxaloacetate <=> Citrate. Citrate + CoA <=> Acetyl-CoA + H2O + Oxaloacetate (R00351, EC 2.3.3.1, 2.3.3.5). Catalysed by citrate synthase: Deima_2308.
2) Citrate => Isocitrate. Citrate <=> cis-Aconitate + H2O (R01325, EC 4.2.1.3). Catalysed by aconitate hydratase: Deima_1765. Then: Isocitrate <=> cis-Aconitate + H2O (R01900, EC 4.2.1.3). Catalysed by aconitate hydratase: Deima_1765. Alternatively: Citrate <=> Isocitrate (R01324, EC 4.2.1.3). Catalysed by aconitate hydratase: Deima_1765.
3) Isocitrate => 2-Oxoglutarate. Isocitrate + NADP+ <=> Oxalosuccinate + NADPH + H+ (R01899, EC 1.1.1.42). Catalysed by isocitrate dehydrogenase: Deima_1499. Then: Oxalosuccinate <=> 2-Oxoglutarate + CO2 (R00268, EC 1.1.1.42). Catalysed by isocitrate dehydrogenase: Deima_1499. Alternatively: Isocitrate + NADP+ <=> 2-Oxoglutarate + CO2 + NADPH + H+ (R00267, EC 1.1.1.42). Catalysed by isocitrate dehydrogenase: Deima_1499.
4) 2-Oxoglutarate + Enzyme N6-(lipoyl)lysine => [Dihydrolipoyllysine-residue succinyltransferase] S-succinyldihydrolipoyllysine. 2-Oxoglutarate + Thiamin diphosphate <=> 3-Carboxy-1-hydroxypropyl-ThPP + CO2 (R00621, EC 1.2.4.2). Catalysed by 2-oxoglutarate dehydrogenase E1 component: Deima_2789. Then: 3-Carboxy-1-hydroxypropyl-ThPP + Enzyme N6-(lipoyl)lysine <=> [Dihydrolipoyllysine-residue succinyltransferase] S-succinyldihydrolipoyllysine + Thiamin diphosphate (R03316, EC 1.2.4.2). Catalysed by 2-oxoglutarate dehydrogenase E1 component: Deima_2789. Alternatively: 2-Oxoglutarate + Enzyme N6-(lipoyl)lysine <=> [Dihydrolipoyllysine-residue succinyltransferase] S-succinyldihydrolipoyllysine + CO2 (R01700, EC 1.2.4.2). Catalysed by 2-oxoglutarate dehydrogenase E1 component: Deima_2789.
5) [Dihydrolipoyllysine-residue succinyltransferase] S-succinyldihydrolipoyllysine => Succinyl-CoA + Enzyme N6-(dihydrolipoyl)lysine. Succinyl-CoA + Enzyme N6-(dihydrolipoyl)lysine <=> CoA + [Dihydrolipoyllysine-residue succinyltransferase] S-succinyldihydrolipoyllysine (R02570, EC 2.3.1.61). Catalysed by 2-oxoglutarate dehydrogenase E2 component (dihydrolipoamide succinyltransferase): Deima_2790.
6) Enzyme N6-(dihydrolipoyl)lysine => Enzyme N6-(lipoyl)lysine. Enzyme N6-(dihydrolipoyl)lysine + NAD+ <=> Enzyme N6-(lipoyl)lysine + NADH + H+ (R07618, EC 1.8.1.4). Catalysed by dihydrolipoyl dehydrogenase: Deima_0504, Deima_2793.
7) Succinyl-CoA <=> Succinate. ATP + Succinate + CoA <=> ADP + Orthophosphate + Succinyl-CoA (R00405, EC 6.2.1.5). Catalysed by succinyl-CoA synthetase alpha subunit: Deima_2000; succinyl-CoA synthetase beta subunit: Deima_1999.
8) Succinate <=> Fumarate. Quinone + Succinate <=> Hydroquinone + Fumarate (R02164, EC 1.3.5.1). Catalysed by succinate dehydrogenase flavoprotein subunit: Deima_1300; succinate dehydrogenase iron-sulfur subunit: Deima_1299; succinate dehydrogenase cytochrome b subunit: Deima_1302; succinate dehydrogenase membrane anchor subunit: Deima_1301.
9) Fumarate <=> (S)-Malate. (S)-Malate <=> Fumarate + H2O (R01082, EC 4.2.1.2). Catalysed by fumarate hydratase, class II: Deima_0672.
10) (S)-Malate <=> Oxaloacetate. (S)-Malate + NAD+ <=> Oxaloacetate + NADH + H+ (R00342, EC 1.1.1.37). Catalysed by malate dehydrogenase: Deima_0786.

Reaction sequence 4 (genes listed for only part of it):
1) Acetyl-CoA + Oxaloacetate <=> Citrate. Reaction R00351 (Deima_2308), as in step 1 of reaction sequence 3.
2) Citrate => cis-Aconitate. Reaction R01325 (Deima_1765), as in step 2 of reaction sequence 3.
3) cis-Aconitate => Isocitrate. Reaction R01900 (Deima_1765), as in step 2 of reaction sequence 3.
4) Isocitrate => Glyoxylate. Isocitrate <=> Succinate + Glyoxylate (R00479, EC 4.1.3.1). Catalysed by isocitrate/methylisocitrate lyase: Deima_1262.
5) Acetyl-CoA + Glyoxylate => (S)-Malate. (S)-Malate + CoA <=> Acetyl-CoA + H2O + Glyoxylate (R00472, EC 2.3.3.9). Catalysed by malate synthase: Deima_1263. Alternatively: L-Malyl-CoA <=> Acetyl-CoA + Glyoxylate (R00473). No gene is listed for this reaction. Then: L-Malyl-CoA + H2O <=> (S)-Malate + CoA (R10612, EC 3.1.2.30). Catalysed by (3S)-malyl-CoA thioesterase: Deima_2864.
6) (S)-Malate <=> Oxaloacetate. Reaction R00342 (Deima_0786), as in step 10 of reaction sequence 3.

Reaction sequence 5:
1) Glycine + Lipoylprotein <=> [Protein]-S8-aminomethyldihydrolipoyllysine + CO2 (R03425, EC 1.4.4.2). Catalysed by glycine cleavage system P protein (glycine dehydrogenase): Deima_1000.
2) [Protein]-S8-aminomethyldihydrolipoyllysine + Tetrahydrofolate <=> Dihydrolipoylprotein + 5,10-Methylenetetrahydrofolate + Ammonia (R04125, EC 2.1.2.10). Catalysed by glycine cleavage system T protein (aminomethyltransferase): Deima_1002.
3) Dihydrolipoylprotein => Lipoylprotein. Dihydrolipoylprotein + NAD+ <=> Lipoylprotein + NADH + H+ (R03815, EC 1.8.1.4). Catalysed by dihydrolipoyl dehydrogenase: Deima_0504, Deima_2793.
4) From the substrate of step 2: Glycine + Tetrahydrofolate => Ammonia + 5,10-Methylenetetrahydrofolate. Glycine + Tetrahydrofolate + NAD+ <=> 5,10-Methylenetetrahydrofolate + Ammonia + CO2 + NADH + H+ (R01221, EC 1.4.1.27). Catalysed by glycine cleavage system P protein (glycine dehydrogenase): Deima_1000; dihydrolipoyl dehydrogenase: Deima_0504, Deima_2793; glycine cleavage system T protein (aminomethyltransferase): Deima_1002; glycine cleavage system H protein: Deima_1001.

Reaction sequence 6:
1) L-Serine => O-Acetyl-L-serine. L-Serine + Acetyl-CoA <=> O-Acetyl-L-serine + CoA (R00586, EC 2.3.1.30). Catalysed by serine O-acetyltransferase: Deima_0150.
2) O-Acetyl-L-serine + Hydrogen sulfide => L-Cysteine. O-Acetyl-L-serine + Hydrogen sulfide <=> L-Cysteine + Acetate (R00897, EC 2.5.1.47). Catalysed by cysteine synthase: Deima_1378.

Reaction sequence 7:
1) Acetyl-CoA <=> Acetyl phosphate. Acetyl-CoA + Orthophosphate <=> CoA + Acetyl phosphate (R00230, EC 2.3.1.8). Catalysed by phosphate acetyltransferase: Deima_2119.
2) Acetyl phosphate <=> Acetate. ATP + Acetate <=> ADP + Acetyl phosphate (R00315, EC 2.7.2.1). Catalysed by acetate kinase: Deima_1846.

Reaction sequence 8 (genes listed for only part of it):
1) CO2 + D-Ribulose 1,5-bisphosphate => 3-Phospho-D-glycerate. Reaction R00024. No gene is listed for this step.
2) 3-Phospho-D-glycerate <=> 3-Phospho-D-glyceroyl phosphate. Reaction R01512 (Deima_1819), as in step 7 of reaction sequence 2.
3) 3-Phospho-D-glyceroyl phosphate <=> D-Glyceraldehyde 3-phosphate. Reaction R01061 (Deima_1820), as in step 6 of reaction sequence 2.
4) D-Glyceraldehyde 3-phosphate <=> Glycerone phosphate. Reaction R01015 (Deima_1818), as in step 5 of reaction sequence 2.
5) D-Glyceraldehyde 3-phosphate + Glycerone phosphate <=> D-Fructose 1,6-bisphosphate. Reaction R01068 (Deima_0047), as in step 4 of reaction sequence 2.
6) D-Fructose 1,6-bisphosphate => D-Fructose 6-phosphate. D-Fructose 1,6-bisphosphate + H2O <=> D-Fructose 6-phosphate + Orthophosphate (R00762, EC 3.1.3.11). Catalysed by fructose-1,6-bisphosphatase II: Deima_1391.
7) D-Fructose 6-phosphate + D-Glyceraldehyde 3-phosphate <=> D-Erythrose 4-phosphate + D-Xylulose 5-phosphate. Reaction R01067 (Deima_0530), as in step 8 of reaction sequence 1.
8) D-Erythrose 4-phosphate + Glycerone phosphate => Sedoheptulose 1,7-bisphosphate. Sedoheptulose 1,7-bisphosphate <=> Glycerone phosphate + D-Erythrose 4-phosphate (R01829, EC 4.1.2.13). Catalysed by fructose-bisphosphate aldolase, class II: Deima_0047.
9) From the product of step 7: D-Erythrose 4-phosphate + D-Fructose 6-phosphate <=> Sedoheptulose 7-phosphate + D-Glyceraldehyde 3-phosphate. Reaction R08575 (Deima_1812), as in step 7 of reaction sequence 1.
10) From the product of step 8: Sedoheptulose 1,7-bisphosphate => Sedoheptulose 7-phosphate. Reaction R01845. No gene is listed for this step.
11) Sedoheptulose 7-phosphate + D-Glyceraldehyde 3-phosphate <=> D-Ribose 5-phosphate + D-Xylulose 5-phosphate. Reaction R01641 (Deima_0530), as in step 6 of reaction sequence 1.
12) D-Ribose 5-phosphate <=> D-Ribulose 5-phosphate. Reaction R01056 (Deima_2367), as in step 5 of reaction sequence 1.
13) From the product of step 11: D-Xylulose 5-phosphate <=> D-Ribulose 5-phosphate. Reaction R01529 (Deima_2362), as in step 4 of reaction sequence 1.
14) D-Ribulose 5-phosphate => D-Ribulose 1,5-bisphosphate. Reaction R01523. No gene is listed for this step.

Reaction sequence 9 (genes listed for only part of it):
1) D-Ribulose 1,5-bisphosphate => 2-Phosphoglycolate + 3-Phospho-D-glycerate. Reaction R03140. No gene is listed for this step.
2) 2-Phosphoglycolate => Glycolate. Reaction R01334. No gene is listed for this step.
3) Glycolate + Oxygen => Glyoxylate + Hydrogen peroxide. Reaction R00475. No gene is listed for this step.
4) Hydrogen peroxide => Oxygen. 2 Hydrogen peroxide <=> Oxygen + 2 H2O (R00009, EC 1.11.1.6). Catalysed by catalase: Deima_0666.
5) From the product of step 3: Glyoxylate + L-Glutamate => 2-Oxoglutarate + Glycine. Glycine + 2-Oxoglutarate <=> Glyoxylate + L-Glutamate (R00372, EC 2.6.1.44). Catalysed by alanine-glyoxylate transaminase / serine-glyoxylate transaminase / serine-pyruvate transaminase: Deima_1844.
Alternative to step 5: Glyoxylate => Glycine. L-Alanine + Glyoxylate <=> Pyruvate + Glycine (R00369, EC 2.6.1.44). Catalysed by alanine-glyoxylate transaminase / serine-glyoxylate transaminase / serine-pyruvate transaminase: Deima_1844.
6) Glycine => L-Serine. 5,10-Methylenetetrahydrofolate + Glycine + H2O <=> Tetrahydrofolate + L-Serine (R00945, EC 2.1.2.1). Catalysed by glycine hydroxymethyltransferase: Deima_2426.
7) L-Serine + Glyoxylate <=> Hydroxypyruvate + Glycine (R00588, EC 2.6.1.45). Catalysed by alanine-glyoxylate transaminase / serine-glyoxylate transaminase / serine-pyruvate transaminase: Deima_1844.
8) Hydroxypyruvate => D-Glycerate. Reaction R01388 or R01392. No gene is listed for this step.
9) D-Glycerate => 3-Phospho-D-glycerate. Reaction R01514. No gene is listed for this step.
10) From the product of step 7: Glycine => Ammonia. Reaction R01221 (Deima_1000, Deima_0504, Deima_2793, Deima_1002, Deima_1001), as in step 4 of reaction sequence 5.

Reaction sequence 10 (genes listed for only part of it):
1) Phosphoenolpyruvate => Oxaloacetate. Orthophosphate + Oxaloacetate <=> H2O + Phosphoenolpyruvate + CO2 (R00345, EC 4.1.1.31). Catalysed by phosphoenolpyruvate carboxylase: Deima_2073.
2) Oxaloacetate <=> L-Aspartate. Reaction R00355. No gene is listed for this step.
3) L-Aspartate <=> Oxaloacetate. Reaction R00355. No gene is listed for this step.
4) Oxaloacetate => Phosphoenolpyruvate. ATP + Oxaloacetate <=> ADP + Phosphoenolpyruvate + CO2 (R00341, EC 4.1.1.49). Catalysed by phosphoenolpyruvate carboxykinase (ATP): Deima_1798.

Reaction sequence 11 (genes listed for only part of it):
1) Propanoyl-CoA => (S)-Methylmalonyl-CoA. Reaction R01859. No gene is listed for this step.
2) (S)-Methylmalonyl-CoA => (R)-Methylmalonyl-CoA. (R)-Methylmalonyl-CoA <=> (S)-Methylmalonyl-CoA (R02765, EC 5.1.99.1). Catalysed by methylmalonyl-CoA/ethylmalonyl-CoA epimerase: Deima_0643.
3) (R)-Methylmalonyl-CoA <=> Succinyl-CoA (R00833, EC 5.4.99.2). Catalysed by methylmalonyl-CoA mutase: Deima_2038; methylmalonyl-CoA mutase, N-terminal domain: Deima_1778; methylmalonyl-CoA mutase, C-terminal domain: Deima_1339.

Further reactions:
Acetyl-CoA => Malonyl-CoA. ATP + Acetyl-CoA + HCO3- <=> ADP + Orthophosphate + Malonyl-CoA (R00742, EC 6.4.1.2). Catalysed by acetyl-CoA carboxylase, biotin carboxylase subunit: Deima_2116; acetyl-CoA carboxylase carboxyl transferase subunit alpha: Deima_0759; acetyl-CoA carboxylase carboxyl transferase subunit beta: Deima_0758.
Crotonoyl-CoA <=> (S)-3-Hydroxybutanoyl-CoA. (S)-3-Hydroxybutanoyl-CoA <=> Crotonoyl-CoA + H2O (R03026, EC 4.2.1.150). Catalysed by short-chain-enoyl-CoA hydratase: Deima_1774.
(S)-3-Hydroxybutanoyl-CoA <=> Acetoacetyl-CoA. (S)-3-Hydroxybutanoyl-CoA + NAD+ <=> Acetoacetyl-CoA + NADH + H+ (R01975, EC 1.1.1.35). Catalysed by 3-hydroxyacyl-CoA dehydrogenase: Deima_0378, Deima_2296.
Acetoacetyl-CoA <=> Acetyl-CoA. 2 Acetyl-CoA <=> CoA + Acetoacetyl-CoA (R00238, EC 2.3.1.9). Catalysed by acetyl-CoA C-acetyltransferase: Deima_0537, Deima_1183, Deima_1449.
(2S)-Ethylmalonyl-CoA <=> (2R)-Ethylmalonyl-CoA (R09979, EC 5.1.99.1). Catalysed by methylmalonyl-CoA/ethylmalonyl-CoA epimerase: Deima_0643.
Pyruvate => Phosphoenolpyruvate. ATP + Pyruvate + Orthophosphate <=> AMP + Phosphoenolpyruvate + Diphosphate (R00206, EC 2.7.9.1). Catalysed by pyruvate, orthophosphate dikinase: Deima_0336.
(S)-Malate <=> Pyruvate. (S)-Malate + NAD+ <=> Pyruvate + CO2 + NADH + H+ (R00214, EC 1.1.1.38). Catalysed by malate dehydrogenase (oxaloacetate-decarboxylating): Deima_1129.
Acetate => Acetyl-CoA. ATP + Acetate + CoA <=> AMP + Diphosphate + Acetyl-CoA (R00235, EC 6.2.1.1). Catalysed by acetyl-CoA synthetase: Deima_0191, Deima_0297, Deima_2039.
10-Formyltetrahydrofolate => 5,10-Methenyltetrahydrofolate. 5,10-Methenyltetrahydrofolate + H2O <=> 10-Formyltetrahydrofolate + H+ (R01655, EC 3.5.4.9). Catalysed by methylenetetrahydrofolate dehydrogenase (NADP+) / methenyltetrahydrofolate cyclohydrolase: Deima_1905, Deima_1945.
5,10-Methenyltetrahydrofolate => 5,10-Methylenetetrahydrofolate. 5,10-Methylenetetrahydrofolate + NADP+ <=> 5,10-Methenyltetrahydrofolate + NADPH (R01220, EC 1.5.1.5). Catalysed by methylenetetrahydrofolate dehydrogenase (NADP+) / methenyltetrahydrofolate cyclohydrolase: Deima_1905, Deima_1945.
3-Phospho-D-glycerate => 3-Phosphonooxypyruvate. 3-Phospho-D-glycerate + NAD+ <=> 3-Phosphonooxypyruvate + NADH + H+ (R01513, EC 1.1.1.95). Catalysed by D-3-phosphoglycerate dehydrogenase / 2-oxoglutarate reductase: Deima_2230.
D-Ribose 5-phosphate <=> 5-Phospho-alpha-D-ribose 1-diphosphate. ATP + D-Ribose 5-phosphate <=> AMP + 5-Phospho-alpha-D-ribose 1-diphosphate (R01049, EC 2.7.6.1). Catalysed by ribose-phosphate pyrophosphokinase: Deima_2275.
2-Oxoglutarate <=> L-Glutamate. L-Glutamate + NADP+ + H2O <=> 2-Oxoglutarate + Ammonia + NADPH + H+ (R00248, EC 1.4.1.3). Catalysed by glutamate dehydrogenase (NAD(P)+): Deima_2122, Deima_2123.
(Z)-But-2-ene-1,2,3-tricarboxylate <=> (2S,3R)-3-Hydroxybutane-1,2,3-tricarboxylate. (2S,3R)-3-Hydroxybutane-1,2,3-tricarboxylate <=> (Z)-But-2-ene-1,2,3-tricarboxylate + H2O (R04425, EC 4.2.1.99). Catalysed by aconitate hydratase A / 2-methylisocitrate dehydratase: Deima_1765.
Pyruvate => Acetyl-CoA. Pyruvate + CoA + NAD+ <=> Acetyl-CoA + CO2 + NADH + H+ (R00209, EC 1.2.1.104). Catalysed by pyruvate dehydrogenase E1 component subunit alpha: Deima_1098; pyruvate dehydrogenase E1 component subunit beta: Deima_1097; pyruvate dehydrogenase E1 component: Deima_0995; dihydrolipoyl dehydrogenase: Deima_0504, Deima_2793; pyruvate dehydrogenase E2 component (dihydrolipoyllysine-residue acetyltransferase): Deima_0994.
(S)-3-Hydroxybutanoyl-CoA <=> Acetoacetyl-CoA. (S)-3-Hydroxybutanoyl-CoA + NADP+ <=> Acetoacetyl-CoA + NADPH + H+ (R01976, EC 1.1.1.157). Catalysed by 3-hydroxybutyryl-CoA dehydrogenase: Deima_1112, Deima_1181.
2-Oxoglutarate => Succinyl-CoA. 2-Oxoglutarate + CoA + NAD+ <=> Succinyl-CoA + CO2 + NADH + H+ (R08549, EC 1.2.1.105). Catalysed by 2-oxoglutarate dehydrogenase E1 component: Deima_2789; dihydrolipoyl dehydrogenase: Deima_0504, Deima_2793; 2-oxoglutarate dehydrogenase E2 component (dihydrolipoamide succinyltransferase): Deima_2790.
alpha-D-Glucose 6-phosphate <=> beta-D-Fructose 6-phosphate (R02740, EC 5.3.1.9). Catalysed by glucose-6-phosphate isomerase: Deima_2445.
L-Serine => Ammonia + Pyruvate. L-Serine <=> Pyruvate + Ammonia (R00220, EC 4.3.1.17, 4.3.1.19). Catalysed by L-serine dehydratase: Deima_1577, Deima_1578; threonine dehydratase: Deima_3102.
Formate => CO2. Formate + NAD+ <=> H+ + CO2 + NADH (R00519, EC 1.17.1.9). Catalysed by formate dehydrogenase major subunit: Deima_1326.
D-Gluconic acid => 6-Phospho-D-gluconate. ATP + D-Gluconic acid <=> ADP + 6-Phospho-D-gluconate (R01737, EC 2.7.1.12). Catalysed by gluconokinase: Deima_0913.
Links beta-D-Glucose and D-Glucono-1,5-lactone. beta-D-Glucose + NAD+ <=> D-Glucono-1,5-lactone + NADH + H+ (R01520, EC 1.1.1.47). Catalysed by glucose 1-dehydrogenase: Deima_1274.
Links beta-D-Glucose and D-Glucono-1,5-lactone. beta-D-Glucose + NADP+ <=> D-Glucono-1,5-lactone + NADPH + H+ (R01521, EC 1.1.1.47). Catalysed by glucose 1-dehydrogenase: Deima_1274.

This pathway is Carbon metabolism - Deinococcus maricopensis.
KEGG pathway dmr01200
Class: Pathway map

Modules complete in this genome:
Cysteine biosynthesis, serine => cysteine (M00021)
Citrate cycle, first carbon oxidation, oxaloacetate => 2-oxoglutarate (M00010)
Citrate cycle, second carbon oxidation, 2-oxoglutarate => oxaloacetate (M00011)
Glyoxylate cycle (M00012)
Glycolysis, core module involving three-carbon compounds (M00002)
Pentose phosphate pathway (Pentose phosphate cycle) (M00004)
PRPP biosynthesis, ribose-5P => PRPP (M00005)
Pentose phosphate pathway, oxidative phase, glucose-6P => ribulose-5P (M00006)
Glycolysis (Embden-Meyerhof pathway), glucose => pyruvate (M00001)
Pentose phosphate pathway, non-oxidative phase, fructose-6P => ribose-5P (M00007)
Citrate cycle (TCA cycle, Krebs cycle) (M00009)
Glycine cleavage system (M00621)
Phosphate acetyltransferase-acetate kinase pathway, acetyl-CoA => acetate (M00579)
CAM (Crassulacean acid metabolism), dark (M00168)
Pyruvate oxidation, pyruvate => acetyl-CoA (M00307)
